Lactobacillus_rhamnosus_GG_SEED_model (chan-csu/modelEcnLggExoMetabolomes): Alanine biosynthesis | Leucine Biosynthesis | Isoleucine degradation | Aminotransferases:Aromatic Pathway and More, A work in progress | Pyruvate Alanine Serine Interconversions | Dehydrogenase complexes | Branched-Chain Amino Acid Biosynthesis | Leucine Degradation and HMG-CoA Metabolism | Methionine Salvage | Branched chain amino acid degradation regulons | Valine degradation
Organism: Lacticaseibacillus rhamnosus GG
3 reactions and 1 gene.

- L-Leucine + 2-Oxoglutarate <-> L-Glutamate + 4MOP in the cytosol. L-Leucine:2-oxoglutarate aminotransferase (EC 2.6.1.42, 2.6.1.6, 2.6.1.67), encoded by LGG_RS09765. PROTEIN_ASSOCIATION:LGG_RS09765
- L-Valine + 2-Oxoglutarate <-> L-Glutamate + 3-Methyl-2-oxobutanoate in the cytosol. L-Valine:2-oxoglutarate aminotransferase (EC 2.6.1.42, 2.6.1.6), encoded by LGG_RS09765. PROTEIN_ASSOCIATION:LGG_RS09765
- L-Isoleucine + 2-Oxoglutarate <-> L-Glutamate + 3MOP in the cytosol. L-Isoleucine:2-oxoglutarate aminotransferase (EC 2.6.1.42), encoded by LGG_RS09765. PROTEIN_ASSOCIATION:LGG_RS09765